6-hydroxymethyl-dihydropterin diphosphate biosynthesis IV (Plasmodium) in an organism or community that the file does not name
Subsystem of Andres (Talon-Jost/SynCom), a genome-scale metabolic model of an organism or community that the file does not name. It holds 5 reactions and 2 genes.

reaction | equation | compartment | EC | gene rule | PMID
GTP 7,8-8,9-dihydrolase | H2O + GTP => 2 H+ + Formate + 7,8-Dihydroneopterin 3'-triphosphate | cytosol | 3.5.4.16 | gnl_DSMZ_unitig_0_quiver_consensus_1095320_1094775 or gnl_DSMZ_unitig_0_quiver_consensus_5024463_5024999 | -
formamidopyrimidine nucleoside triphosphate amidohydrolase | H2O + Formamidopyrimidine nucleoside triphosphate <=> H+ + Formate + 2,5-Diaminopyrimidine nucleoside triphosphate | cytosol | 3.5.4.16 | gnl_DSMZ_unitig_0_quiver_consensus_1095320_1094775 or gnl_DSMZ_unitig_0_quiver_consensus_5024463_5024999 | -
2,5-Diaminopyrimidine nucleoside triphosphate mutase | 2,5-Diaminopyrimidine nucleoside triphosphate <=> 2,5-Diamino-6-(5'-triphosphoryl-3',4'-trihydroxy-2'-oxopentyl)- amino-4-oxopyrimidine | cytosol | 3.5.4.16 | gnl_DSMZ_unitig_0_quiver_consensus_1095320_1094775 or gnl_DSMZ_unitig_0_quiver_consensus_5024463_5024999 | -
2-Amino-4-hydroxy-6-(erythro-1,2,3-trihydroxypropyl) dihydropteridine triphosphate hydrolase | 2,5-Diamino-6-(5'-triphosphoryl-3',4'-trihydroxy-2'-oxopentyl)- amino-4-oxopyrimidine => H2O + 7,8-Dihydroneopterin 3'-triphosphate | cytosol | 3.5.4.16 | gnl_DSMZ_unitig_0_quiver_consensus_1095320_1094775 or gnl_DSMZ_unitig_0_quiver_consensus_5024463_5024999 | -
GTP 8,9-hydrolase | H2O + GTP => H+ + Formamidopyrimidine nucleoside triphosphate | cytosol | 3.5.4.16 | gnl_DSMZ_unitig_0_quiver_consensus_1095320_1094775 or gnl_DSMZ_unitig_0_quiver_consensus_5024463_5024999 | -